GCF_964248735.1 (pascalaldo/bigg_models_data): Carbohydrate Metabolism
Organism: an organism or community that the file does not name
9 reactions and 9 genes.
The model file names no subsystems; reactions are grouped by the subsystem or pathway that their identifiers have in BiGG, VMH, KEGG or MetaCyc, so a group may be only a fragment of its pathway.

reaction | equation | compartment | EC | gene rule | PMID
6PGALSZ_1: 6-phospho-beta-galactosidase | H2O + Lactose-6-phosphate ⇌ D-Galactose 6-phosphate + Beta-D-Glucose | cytosol | - | CLOINNGCF_964248735_16090 | -
GLCE: Alpha-D-Glucose 1-epimerase | D-Glucose ⇌ Beta-D-Glucose | cytosol | - | - | -
AB6PGH_1: Arbutin 6-phosphate glucohydrolase | Arbutin 6-phosphate + H2O → Beta D glucose 6 phosphate + Hydroquinone | cytosol | - | CLOINNGCF_964248735_07425 | -
AH6PI: Arabino-3-hexulose-6-P Isomerase | D-Fructose 6-phosphate → Arabino-3-hexulose-6-P | cytosol | - | CLOINNGCF_964248735_06230 | -
RU5PS: Ribulose-5-P Synthetase | Arabino-3-hexulose-6-P → Formaldehyde + D-Ribulose 5-phosphate | cytosol | - | CLOINNGCF_964248735_06235 | -
AMANK_1: N-acetyl-D-mannosamine kinase | N-Acetyl-D-mannosamine + ATP → N-Acetyl-D-mannosamine 6-phosphate + ADP + H+ | cytosol | - | CLOINNGCF_964248735_14640 | -
GalMr: Aldose 1-epimerase | Alpha D-glucose ⇌ D-Glucose | cytosol | 5.1.3.3 | CLOINNGCF_964248735_05960 | -
PGLYCP_1: Phosphoglycolate phosphatase | 2-Phosphoglycolate + H2O → Glycolate + Phosphate | cytosol | - | CLOINNGCF_964248735_14425 or CLOINNGCF_964248735_19275 | -
RBK2: Ribokinase reversible | ATP + D-Ribose → ADP + Alpha-D-Ribose 5-phosphate + H+ | cytosol | - | CLOINNGCF_964248735_11125 | -

Genes: CLOINNGCF_964248735_16090, CLOINNGCF_964248735_07425, CLOINNGCF_964248735_06230, CLOINNGCF_964248735_14640, CLOINNGCF_964248735_05960, CLOINNGCF_964248735_14425, CLOINNGCF_964248735_19275, CLOINNGCF_964248735_11125, CLOINNGCF_964248735_06235